One subsystem of Generic genome-scale metabolic model of Homo sapiens (QuantitativeBiology/ai-hackathon-humangem), a genome-scale metabolic model of Homo sapiens: 66 reactions and 65 genes.

reaction | equation | compartment | EC | gene rule | PMID
cytochrome P450 (testosterone) | 2 H+ + O2 + testosterone → 19-hydroxytestosterone + H2O | cytosol | 1.14.14.1 | CYP19A1 | 34095690
cytochrome P450 (19-hydroxytestosterone) | 19-hydroxytestosterone + 2 H+ + O2 → 19-oxo-testosterone + 2 H2O | cytosol | 1.14.14.1 | CYP19A1 | 34095690
cytochrome P450 (19-oxo-testosterone) | 19-oxo-testosterone + NADPH + O2 → estradiol-17beta + formate + H2O + NADP+ | cytosol | 1.14.14.1 | CYP19A1 | 34095690
Estradiol-17beta:NADP+ 17-oxidoreductase | estrone + H+ + NADPH ⇌ estradiol-17beta + NADP+ | cytosol | 1.1.1.62 | HSD17B6 or HSD17B2 or HSD17B1 or HSD17B7 or HSD17B12 or HSD17B11 or HSD17B8 | 19027824
unspecific monooxygenase (estradiol-17beta) | estradiol-17beta + H+ + NADPH + O2 → 2-hydroxyestradiol-17beta + H2O + NADP+ | cytosol | 1.14.14.1 | CYP3A43 or CYP2D6 or CYP3A5 or CYP2C18 or CYP2E1 or CYP2J2 or CYP19A1 or CYP1B1 or CYP2C9 or CYP2C8 or CYP1A1 or CYP1A2 or CYP4B1 or CYP3A4 or CYP3A7 or CYP2C19 or CYP2S1 or CYP4F11 or CYP4Z1 or CYP4F12 or CYP2B6 or CYP2F1 or CYP2A13 or CYP2A7 or CYP2A6 | 9380738
catechol O-methyltransferase (2-hydroxy-3-methoxy-17beta-estradiol) | 2-hydroxy-3-methoxy-17beta-estradiol + H+ + SAH ⇌ 2-hydroxyestradiol-17beta + SAM | cytosol | 2.1.1.6 | COMT or LRRC51 | 9380738, 11559542, 9380738, 11559542, 11559542, 9380738, 9380738, 11559542
catechol O-methyltransferase (2-hydroxyestradiol-17beta) | 2-hydroxyestradiol-17beta + SAM ⇌ 2-methoxyestradiol-17beta + H+ + SAH | cytosol | 2.1.1.6 | COMT or LRRC51 | 11559542
peroxidase (17beta-estradiol-2,3-semiquinone) | 17beta-estradiol-2,3-semiquinone + 2 H2O ⇌ 2-hydroxyestradiol-17beta + H+ + H2O2 | cytosol | 1.11.1.7, 1.11.1.8, 1.11.2.2 | MPO or TPO or PRDX6 or EPX or LPO | -
cytochrome P450 (estradiol-17beta) | estradiol-17beta + H+ + NADPH + O2 → 4-hydroxy-17beta-estradiol + H2O + NADP+ | cytosol | 1.14.14.55 | CYP3A4 | 1449532, 9380738, 9380738, 1449532, 1449532, 9380738, 9380738, 1449532
catechol O-methyltransferase (4-hydroxy-17beta-estradiol) | 4-hydroxy-17beta-estradiol + SAM ⇌ 4-methoxy-17beta-estradiol + H+ + SAH | cytosol | 2.1.1.6 | COMT or LRRC51 | 9380738, 11559542, 11559542, 11559542, 11559542, 9380738, 9380738, 9380738
peroxidase (17beta-estradiol-3,4-semiquinone) | 17beta-estradiol-3,4-semiquinone + 2 H2O ⇌ 4-hydroxy-17beta-estradiol + H2O2 | cytosol | 1.11.1.7, 1.11.1.8, 1.11.2.2 | MPO or TPO or PRDX6 or EPX or LPO | -
19-hydroxyandrostenedione,NADPH-hemoprotein reductase:oxygen 19-oxidoreductase | 4-androstene-3,17-dione + 2 H+ + O2 → 19-hydroxyandrostenedione + H2O | cytosol | 1.14.14.1 | CYP19A1 | 34095690
cytochrome P450 (19-hydroxyandrostenedione) | 19-hydroxyandrostenedione + 2 H+ + O2 → 19-oxoandrostenedione + 2 H2O | cytosol | 1.14.14.1 | CYP19A1 | 34095690
cytochrome P450 (19-oxoandrostenedione) | 19-oxoandrostenedione + NADPH + O2 → estrone + formate + H2O + NADP+ | cytosol | 1.14.14.1 | CYP19A1 | 34095690
3'-Phosphoadenylylsulfate:estrone 3-sulfotransferase | estrone + PAPS → estrone 3-sulfate + H+ + PAP | cytosol | 2.8.2.4 | SULT1E1 or SULT1A1 or SULT1A3 | -
Estrone 3-sulfate sulfohydrolase | estrone 3-sulfate + H2O → estrone + H+ + sulfate | cytosol | 3.1.6.1, 3.1.6.2 | STS | 37951289
cytochrome P450 (estrone) | estrone + H+ + NADPH + O2 → 4-hydroxyestrone + H2O + NADP+ | cytosol | 1.14.14.55 | CYP3A4 | 9380738, 1449532, 9380738, 9380738, 9380738, 1449532, 1449532, 1449532
catechol O-methyltransferase (4-hydroxyestrone) | 4-hydroxyestrone + SAM ⇌ 4-methoxyestrone + H+ + SAH | cytosol | 2.1.1.6 | COMT or LRRC51 | 9380738, 11559542, 11559542, 11559542, 9380738, 11559542, 9380738, 9380738
peroxidase (4-hydroxyestrone) | 4-hydroxyestrone + H+ + H2O2 ⇌ estrone-3,4-semiquinone + 2 H2O | cytosol | 1.11.1.7, 1.11.1.8, 1.11.2.2 | MPO or TPO or PRDX6 or EPX or LPO | -
estrone-3,4-semiquinone to estrone-3,4-quinone conversion | estrone-3,4-semiquinone + O2 → estrone-3,4-quinone + H+ + O2- | cytosol | - | - | 9380738, 9380738, 9380738
glutathione transferase (4-hydroxyestrone-2-S-glutathione) | 4-hydroxyestrone-2-S-glutathione ⇌ estrone-3,4-quinone + GSH | cytosol | 2.5.1.18 | MGST1 or GSTO2 or GSTP1 or MGST2 or GSTZ1 or GSTT2B or GSTM1 or GSTM5 or GSTM3 or MGST3 or GSTO1 or HPGDS or GSTM4 or GSTA4 or GSTA3 or GSTA5 or GSTK1 or GSTM2 or GSTA1 or GSTA2 | 9380738, 12119004, 12119004, 12119004, 9380738, 12119004, 9380738, 9380738
glutathione transferase (2-hydroxyestrone-1-S-glutathione) | 2-hydroxyestrone-1-S-glutathione ⇌ estrone-2,3-quinone + GSH | cytosol | 2.5.1.18 | MGST1 or GSTO2 or GSTP1 or MGST2 or GSTZ1 or GSTT2B or GSTM1 or GSTM5 or GSTM3 or MGST3 or GSTO1 or HPGDS or GSTM4 or GSTA4 or GSTA3 or GSTA5 or GSTK1 or GSTM2 or GSTA1 or GSTA2 | 9380738, 12119004, 12119004, 12119004, 12119004, 9380738, 9380738, 9380738
glutathione transferase (2-hydroxyestrone-4-S-glutathione) | 2-hydroxyestrone-4-S-glutathione ⇌ estrone-2,3-quinone + GSH | cytosol | 2.5.1.18 | MGST1 or GSTO2 or GSTP1 or MGST2 or GSTZ1 or GSTT2B or GSTM1 or GSTM5 or GSTM3 or MGST3 or GSTO1 or HPGDS or GSTM4 or GSTA4 or GSTA3 or GSTA5 or GSTK1 or GSTM2 or GSTA1 or GSTA2 | 9380738
glutathione transferase (17beta-estradiol-3,4-quinone) | 17beta-estradiol-3,4-quinone + GSH ⇌ 4-hydroxy-17beta-estradiol-2-S-glutathione | cytosol | 2.5.1.18 | MGST1 or GSTO2 or GSTP1 or MGST2 or GSTZ1 or GSTT2B or GSTM1 or GSTM5 or GSTM3 or MGST3 or GSTO1 or HPGDS or GSTM4 or GSTA4 or GSTA3 or GSTA5 or GSTK1 or GSTM2 or GSTA1 or GSTA2 | 12119004, 9380738, 9380738, 12119004, 9380738, 12119004, 9380738, 12119004
glutathione transferase (17beta-estradiol-2,3-quinone) | 17beta-estradiol-2,3-quinone + GSH ⇌ 2-hydroxy-17beta-estradiol-4-S-glutathione | cytosol | 2.5.1.18 | MGST1 or GSTO2 or GSTP1 or MGST2 or GSTZ1 or GSTT2B or GSTM1 or GSTM5 or GSTM3 or MGST3 or GSTO1 or HPGDS or GSTM4 or GSTA4 or GSTA3 or GSTA5 or GSTK1 or GSTM2 or GSTA1 or GSTA2 | 9705753
glutathione transferase (17beta-estradiol-2,3-quinone) | 17beta-estradiol-2,3-quinone + GSH ⇌ 2-hydroxy-17beta-estradiol-1-S-glutathione | cytosol | 2.5.1.18 | MGST1 or GSTO2 or GSTP1 or MGST2 or GSTZ1 or GSTT2B or GSTM1 or GSTM5 or GSTM3 or MGST3 or GSTO1 or HPGDS or GSTM4 or GSTA4 or GSTA3 or GSTA5 or GSTK1 or GSTM2 or GSTA1 or GSTA2 | 9380738
unspecific monooxygenase (estrone) | estrone + H+ + NADPH + O2 → 16alpha-hydroxyestrone + H2O + NADP+ | cytosol | 1.14.14.1 | CYP3A43 or CYP2D6 or CYP3A5 or CYP2E1 or CYP2J2 or CYP19A1 or CYP1B1 or CYP2C9 or CYP2C8 or CYP1A1 or CYP1A2 or CYP4B1 or CYP2U1 or CYP3A4 or CYP3A7 or CYP2C19 or CYP2S1 or CYP4F11 or CYP4F8 or CYP2B6 or CYP2F1 or CYP2A13 or CYP2A7 or CYP2A6 | 12038704, 10337002
cytochrome P450 (estrone) | estrone + H+ + NADPH + O2 → 2-hydroxyestrone + H2O + NADP+ | cytosol | 1.14.14.55 | CYP3A4 | 9380738, 1449532, 9380738, 1449532, 9380738, 1449532, 9380738, 1449532
S-adenosyl-L-methionine:2-Hydroxyestrone O-methyltransferase | 2-hydroxyestrone + SAM ⇌ 2-methoxyestrone + H+ + SAH | cytosol | 2.1.1.6 | COMT or LRRC51 | 11559542, 9380738, 11559542, 9380738, 9380738, 11559542, 11559542, 9380738
catechol O-methyltransferase (2-hydroxy-3-methoxyestrone) | 2-hydroxy-3-methoxyestrone + H+ + SAH ⇌ 2-hydroxyestrone + SAM | cytosol | 2.1.1.6 | COMT or LRRC51 | 9380738, 9380738, 11559542, 11559542, 9380738, 9380738, 11559542, 11559542
peroxidase (2-hydroxyestrone) | 2-hydroxyestrone + H+ + H2O2 ⇌ estrone-2,3-semiquinone + 2 H2O | cytosol | 1.11.1.7, 1.11.1.8, 1.11.2.2 | MPO or TPO or PRDX6 or EPX or LPO | -
estrone-2,3-semiquinone to estrone-2,3-quinone conversion | estrone-2,3-semiquinone + O2 → estrone-2,3-quinone + H+ + O2- | cytosol | - | - | 9380738, 9380738, 9380738
unspecific monooxygenase (estradiol-17beta) | estradiol-17beta + H+ + NADPH + O2 → 2-hydroxyestradiol-17beta + H2O + NADP+ | endoplasmic reticulum | 1.14.14.1 | CYP3A43 or CYP2D6 or CYP3A5 or CYP2E1 or CYP19A1 or CYP1B1 or CYP2C9 or CYP2C8 or CYP1A1 or CYP1A2 or CYP4B1 or CYP2U1 or CYP3A4 or CYP3A7 or CYP2C19 or CYP2S1 or CYP4F11 or CYP4Z1 or CYP4F12 or CYP4F8 or CYP2B6 or CYP2F1 or CYP2A13 or CYP2A7 or CYP2A6 | 9380738
cytochrome P450 (estradiol-17beta) | estradiol-17beta + H+ + NADPH + O2 → 4-hydroxy-17beta-estradiol + H2O + NADP+ | endoplasmic reticulum | 1.14.14.55 | CYP3A4 | 1449532, 9380738, 9380738, 1449532, 1449532, 9380738, 9380738, 1449532
cytochrome P450 (estrone) | estrone + H+ + NADPH + O2 → 4-hydroxyestrone + H2O + NADP+ | lysosome | 1.14.14.55 | CYP3A4 | 9380738, 1449532, 9380738, 9380738, 9380738, 1449532, 1449532, 1449532
peroxidase (4-hydroxyestrone) | 4-hydroxyestrone + H+ + H2O2 ⇌ estrone-3,4-semiquinone + 2 H2O | lysosome | 1.11.1.7, 1.11.1.8, 1.11.2.2 | MPO or PRDX6 or EPX or LPO | -
cytochrome P450 (estrone) | estrone + H+ + NADPH + O2 → 4-hydroxyestrone + H2O + NADP+ | endoplasmic reticulum | 1.14.14.55 | CYP3A4 | 9380738, 1449532, 9380738, 9380738, 9380738, 1449532, 1449532, 1449532
peroxidase (4-hydroxyestrone) | 4-hydroxyestrone + H+ + H2O2 ⇌ estrone-3,4-semiquinone + 2 H2O | endoplasmic reticulum | 1.11.1.7, 1.11.1.8, 1.11.2.2 | MPO or TPO or PRDX6 or EPX or LPO | -
unspecific monooxygenase (estrone) | estrone + H+ + NADPH + O2 → 16alpha-hydroxyestrone + H2O + NADP+ | endoplasmic reticulum | 1.14.14.1 | CYP3A43 or CYP2D6 or CYP3A5 or CYP2C18 or CYP2E1 or CYP2J2 or CYP19A1 or CYP1B1 or CYP2C9 or CYP2C8 or CYP1A1 or CYP1A2 or CYP4B1 or CYP3A4 or CYP3A7 or CYP2C19 or CYP2S1 or CYP4F11 or CYP4Z1 or CYP2B6 or CYP2F1 or CYP2A13 or CYP2A7 or CYP2A6 | 12038704, 10337002
cytochrome P450 (estrone) | estrone + H+ + NADPH + O2 → 2-hydroxyestrone + H2O + NADP+ | lysosome | 1.14.14.55 | CYP3A4 | 9380738, 1449532, 9380738, 1449532, 9380738, 1449532, 9380738, 1449532
peroxidase (2-hydroxyestrone) | 2-hydroxyestrone + H+ + H2O2 ⇌ estrone-2,3-semiquinone + 2 H2O | lysosome | 1.11.1.7, 1.11.1.8, 1.11.2.2 | MPO or TPO or PRDX6 or EPX or LPO | -
cytochrome P450 (estrone) | estrone + H+ + NADPH + O2 → 2-hydroxyestrone + H2O + NADP+ | endoplasmic reticulum | 1.14.14.55 | CYP3A4 | 9380738, 1449532, 9380738, 1449532, 9380738, 1449532, 9380738, 1449532
S-adenosyl-L-methionine:2-Hydroxyestrone O-methyltransferase | 2-hydroxyestrone + SAM ⇌ 2-methoxyestrone + H+ + SAH | endoplasmic reticulum | 2.1.1.6 | COMT or LRRC51 | 11559542, 9380738, 11559542, 9380738, 9380738, 11559542, 11559542, 9380738
peroxidase (2-hydroxyestrone) | 2-hydroxyestrone + H+ + H2O2 ⇌ estrone-2,3-semiquinone + 2 H2O | endoplasmic reticulum | 1.11.1.7, 1.11.1.8, 1.11.2.2 | MPO or TPO or PRDX6 or EPX or LPO | -
glutathione transferase (2-hydroxyestrone-1-S-glutathione) | 2-hydroxyestrone-1-S-glutathione ⇌ estrone-2,3-quinone + GSH | mitochondria | 2.5.1.18 | MGST1 or GSTO2 or GSTP1 or MGST2 or GSTZ1 or GSTT2B or GSTM1 or GSTM5 or GSTM3 or MGST3 or GSTO1 or HPGDS or GSTM4 or GSTA4 or GSTA3 or GSTA5 or GSTK1 or GSTM2 or GSTA1 or GSTA2 | 9380738, 12119004, 12119004, 12119004, 12119004, 9380738, 9380738, 9380738
glutathione transferase (2-hydroxyestrone-4-S-glutathione) | 2-hydroxyestrone-4-S-glutathione ⇌ estrone-2,3-quinone + GSH | mitochondria | 2.5.1.18 | MGST1 or GSTO2 or GSTP1 or MGST2 or GSTZ1 or GSTT2B or GSTM1 or GSTM5 or GSTM3 or MGST3 or GSTO1 or HPGDS or GSTM4 or GSTA4 or GSTA3 or GSTA5 or GSTK1 or GSTM2 or GSTA1 or GSTA2 | 9380738
glutathione transferase (4-hydroxyestrone-2-S-glutathione) | 4-hydroxyestrone-2-S-glutathione ⇌ estrone-3,4-quinone + GSH | mitochondria | 2.5.1.18 | MGST1 or GSTO2 or GSTP1 or MGST2 or GSTZ1 or GSTT2B or GSTM1 or GSTM5 or GSTM3 or MGST3 or GSTO1 or HPGDS or GSTM4 or GSTA4 or GSTA3 or GSTA5 or GSTK1 or GSTM2 or GSTA1 or GSTA2 | 9380738, 12119004, 12119004, 12119004, 9380738, 12119004, 9380738, 9380738
glutathione transferase (17beta-estradiol-3,4-quinone) | 17beta-estradiol-3,4-quinone + GSH ⇌ 4-hydroxy-17beta-estradiol-2-S-glutathione | mitochondria | 2.5.1.18 | MGST1 or GSTO2 or GSTP1 or MGST2 or GSTZ1 or GSTT2B or GSTM1 or GSTM5 or GSTM3 or MGST3 or GSTO1 or HPGDS or GSTM4 or GSTA4 or GSTA3 or GSTA5 or GSTK1 or GSTM2 or GSTA1 or GSTA2 | 12119004, 9380738, 9380738, 12119004, 9380738, 12119004, 9380738, 12119004
glutathione transferase (17beta-estradiol-2,3-quinone) | 17beta-estradiol-2,3-quinone + GSH ⇌ 2-hydroxy-17beta-estradiol-4-S-glutathione | mitochondria | 2.5.1.18 | MGST1 or GSTO2 or GSTP1 or MGST2 or GSTZ1 or GSTT2B or GSTM1 or GSTM5 or GSTM3 or MGST3 or GSTO1 or HPGDS or GSTM4 or GSTA4 or GSTA3 or GSTA5 or GSTK1 or GSTM2 or GSTA1 or GSTA2 | 9705753
glutathione transferase (17beta-estradiol-2,3-quinone) | 17beta-estradiol-2,3-quinone + GSH ⇌ 2-hydroxy-17beta-estradiol-1-S-glutathione | mitochondria | 2.5.1.18 | MGST1 or GSTO2 or GSTP1 or MGST2 or GSTZ1 or GSTT2B or GSTM1 or GSTM5 or GSTM3 or MGST3 or GSTO1 or HPGDS or GSTM4 or GSTA4 or GSTA3 or GSTA5 or GSTK1 or GSTM2 or GSTA1 or GSTA2 | 9380738
glutathione transferase (2-hydroxyestrone-1-S-glutathione) | 2-hydroxyestrone-1-S-glutathione ⇌ estrone-2,3-quinone + GSH | endoplasmic reticulum | 2.5.1.18 | MGST1 or GSTO2 or GSTP1 or MGST2 or GSTZ1 or GSTT2B or GSTM1 or GSTM5 or GSTM3 or MGST3 or GSTO1 or HPGDS or GSTM4 or GSTA4 or GSTA3 or GSTA5 or GSTK1 or GSTM2 or GSTA1 or GSTA2 | 9380738, 12119004, 12119004, 12119004, 12119004, 9380738, 9380738, 9380738
glutathione transferase (2-hydroxyestrone-4-S-glutathione) | 2-hydroxyestrone-4-S-glutathione ⇌ estrone-2,3-quinone + GSH | endoplasmic reticulum | 2.5.1.18 | MGST1 or GSTO2 or GSTP1 or MGST2 or GSTZ1 or GSTT2B or GSTM1 or GSTM5 or GSTM3 or MGST3 or GSTO1 or HPGDS or GSTM4 or GSTA4 or GSTA3 or GSTA5 or GSTK1 or GSTM2 or GSTA1 or GSTA2 | 9380738
glutathione transferase (4-hydroxyestrone-2-S-glutathione) | 4-hydroxyestrone-2-S-glutathione ⇌ estrone-3,4-quinone + GSH | endoplasmic reticulum | 2.5.1.18 | MGST1 or GSTO2 or GSTP1 or MGST2 or GSTZ1 or GSTT2B or GSTM1 or GSTM5 or GSTM3 or MGST3 or GSTO1 or HPGDS or GSTM4 or GSTA4 or GSTA3 or GSTA5 or GSTK1 or GSTM2 or GSTA1 or GSTA2 | 9380738, 12119004, 12119004, 12119004, 9380738, 12119004, 9380738, 9380738
glutathione transferase (17beta-estradiol-3,4-quinone) | 17beta-estradiol-3,4-quinone + GSH ⇌ 4-hydroxy-17beta-estradiol-2-S-glutathione | endoplasmic reticulum | 2.5.1.18 | MGST1 or GSTO2 or GSTP1 or MGST2 or GSTZ1 or GSTT2B or GSTM1 or GSTM5 or GSTM3 or MGST3 or GSTO1 or HPGDS or GSTM4 or GSTA4 or GSTA3 or GSTA5 or GSTK1 or GSTM2 or GSTA1 or GSTA2 | 12119004, 9380738, 9380738, 12119004, 9380738, 12119004, 9380738, 12119004
glutathione transferase (17beta-estradiol-2,3-quinone) | 17beta-estradiol-2,3-quinone + GSH ⇌ 2-hydroxy-17beta-estradiol-4-S-glutathione | endoplasmic reticulum | 2.5.1.18 | MGST1 or GSTO2 or GSTP1 or MGST2 or GSTZ1 or GSTT2B or GSTM1 or GSTM5 or GSTM3 or MGST3 or GSTO1 or HPGDS or GSTM4 or GSTA4 or GSTA3 or GSTA5 or GSTK1 or GSTM2 or GSTA1 or GSTA2 | 9705753
glutathione transferase (17beta-estradiol-2,3-quinone) | 17beta-estradiol-2,3-quinone + GSH ⇌ 2-hydroxy-17beta-estradiol-1-S-glutathione | endoplasmic reticulum | 2.5.1.18 | MGST1 or GSTO2 or GSTP1 or MGST2 or GSTZ1 or GSTT2B or GSTM1 or GSTM5 or GSTM3 or MGST3 or GSTO1 or HPGDS or GSTM4 or GSTA4 or GSTA3 or GSTA5 or GSTK1 or GSTM2 or GSTA1 or GSTA2 | 9380738
glutathione transferase (2-hydroxyestrone-1-S-glutathione) | 2-hydroxyestrone-1-S-glutathione ⇌ estrone-2,3-quinone + GSH | peroxisome | 2.5.1.18 | MGST1 or GSTO2 or GSTP1 or MGST2 or GSTZ1 or GSTT2B or GSTM1 or GSTM5 or GSTM3 or MGST3 or GSTO1 or HPGDS or GSTM4 or GSTA4 or GSTA3 or GSTA5 or GSTK1 or GSTM2 or GSTA1 or GSTA2 | 9380738, 12119004, 12119004, 12119004, 12119004, 9380738, 9380738, 9380738
glutathione transferase (2-hydroxyestrone-4-S-glutathione) | 2-hydroxyestrone-4-S-glutathione ⇌ estrone-2,3-quinone + GSH | peroxisome | 2.5.1.18 | MGST1 or GSTO2 or GSTP1 or MGST2 or GSTZ1 or GSTT2B or GSTM1 or GSTM5 or GSTM3 or MGST3 or GSTO1 or HPGDS or GSTM4 or GSTA4 or GSTA3 or GSTA5 or GSTK1 or GSTM2 or GSTA1 or GSTA2 | 9380738
glutathione transferase (4-hydroxyestrone-2-S-glutathione) | 4-hydroxyestrone-2-S-glutathione ⇌ estrone-3,4-quinone + GSH | peroxisome | 2.5.1.18 | MGST1 or GSTO2 or GSTP1 or MGST2 or GSTZ1 or GSTT2B or GSTM1 or GSTM5 or GSTM3 or MGST3 or GSTO1 or HPGDS or GSTM4 or GSTA4 or GSTA3 or GSTA5 or GSTK1 or GSTM2 or GSTA1 or GSTA2 | 9380738, 12119004, 12119004, 12119004, 9380738, 12119004, 9380738, 9380738
glutathione transferase (17beta-estradiol-3,4-quinone) | 17beta-estradiol-3,4-quinone + GSH ⇌ 4-hydroxy-17beta-estradiol-2-S-glutathione | peroxisome | 2.5.1.18 | MGST1 or GSTO2 or GSTP1 or MGST2 or GSTZ1 or GSTT2B or GSTM1 or GSTM5 or GSTM3 or MGST3 or GSTO1 or HPGDS or GSTM4 or GSTA4 or GSTA3 or GSTA5 or GSTK1 or GSTM2 or GSTA1 or GSTA2 | 12119004, 9380738, 9380738, 12119004, 9380738, 12119004, 9380738, 12119004
glutathione transferase (17beta-estradiol-2,3-quinone) | 17beta-estradiol-2,3-quinone + GSH ⇌ 2-hydroxy-17beta-estradiol-4-S-glutathione | peroxisome | 2.5.1.18 | MGST1 or GSTO2 or GSTP1 or MGST2 or GSTZ1 or GSTT2B or GSTM1 or GSTM5 or GSTM3 or MGST3 or GSTO1 or HPGDS or GSTM4 or GSTA4 or GSTA3 or GSTA5 or GSTK1 or GSTM2 or GSTA1 or GSTA2 | 9705753
glutathione transferase (17beta-estradiol-2,3-quinone) | 17beta-estradiol-2,3-quinone + GSH ⇌ 2-hydroxy-17beta-estradiol-1-S-glutathione | peroxisome | 2.5.1.18 | MGST1 or GSTO2 or GSTP1 or MGST2 or GSTZ1 or GSTT2B or GSTM1 or GSTM5 or GSTM3 or MGST3 or GSTO1 or HPGDS or GSTM4 or GSTA4 or GSTA3 or GSTA5 or GSTK1 or GSTM2 or GSTA1 or GSTA2 | 9380738
peroxidase (17beta-estradiol-3,4-semiquinone) | 17beta-estradiol-3,4-semiquinone + 2 H2O ⇌ 4-hydroxy-17beta-estradiol + H2O2 | lysosome | 1.11.1.7, 1.11.1.8, 1.11.2.2 | MPO or PRDX6 or EPX or LPO | -
17beta-estradiol-3,4-semiquinone to 17beta-estradiol-3,4-quinone conversion | 17beta-estradiol-3,4-semiquinone + O2 → 17beta-estradiol-3,4-quinone + O2- | cytosol | - | - | 9380738, 9380738, 9380738
peroxidase (17beta-estradiol-2,3-semiquinone) | 17beta-estradiol-2,3-semiquinone + 2 H2O ⇌ 2-hydroxyestradiol-17beta + H+ + H2O2 | lysosome | 1.11.1.7, 1.11.1.8, 1.11.2.2 | MPO or TPO or PRDX6 or EPX or LPO | -
17beta-estradiol-2,3-semiquinone to 17beta-estradiol-2,3-quinone conversion | 17beta-estradiol-2,3-semiquinone + O2 → 17beta-estradiol-2,3-quinone + H+ + O2- | cytosol | - | - | 9380738, 9380738, 9380738

Genes: CYP19A1, HSD17B6, HSD17B2, HSD17B1, HSD17B7, HSD17B12, HSD17B11, HSD17B8, SULT1E1, SULT1A1, SULT1A3, STS, CYP3A43, CYP2D6, CYP3A5, CYP2C18, CYP2E1, CYP2J2, CYP1B1, CYP2C9, CYP2C8, CYP1A1, CYP1A2, CYP4B1, CYP3A4, CYP3A7, CYP2C19, CYP2S1, CYP4F11, CYP4Z1, CYP4F12, CYP2B6, CYP2F1, CYP2A13, CYP2A7, CYP2A6, CYP2U1, CYP4F8, COMT, LRRC51, MPO, TPO, PRDX6, EPX, LPO, MGST1, GSTO2, GSTP1, MGST2, GSTZ1, GSTT2B, GSTM1, GSTM5, GSTM3, MGST3, GSTO1, HPGDS, GSTM4, GSTA4, GSTA3, GSTA5, GSTK1, GSTM2, GSTA1, GSTA2

Subsystem: Estrogen metabolism